A KEGG organism pathway
Organism: Bordetella bronchiseptica RB50 (Prokaryotes > Bacteria > Betaproteobacteria > Bordetella)
The steps and any description are KEGG's general ones. This genome's genes are matched to them by orthology.

## Genes
BB2904: putative aspartate racemase [K01779; EC 5.1.1.13]
BB4550: putative aspartate/glutamate racemase [K01779; EC 5.1.1.13]

The pathway described above: Nonribosomal peptide structures - Bordetella bronchiseptica RB50
KEGG pathway bbr01054
Class: Metabolism > Metabolism of terpenoids and polyketides
